output_pathwaytools_CFT073 (PaulineGHG/aucomana): factor 430 biosynthesis
Organism: an organism or community that the file does not name
3 reactions and 3 genes.

1. Siroheme synthase
   S-adenosyl-L-methionine + uroporphyrinogen-III → H+ + S-adenosyl-L-homocysteine + precorrin-1  (cytosol)
   Genes: (c4263) or (c4144) or (c4722)

2. Putative uroporphyrin-III C-methyltransferase
   S-adenosyl-L-methionine + precorrin-1 → S-adenosyl-L-homocysteine + precorrin-2  (cytosol)
   Genes: (c4263) or (c4722)

3. Siroheme synthase
   NAD+ + precorrin-2 → 2 H+ + sirohydrochlorin + NADH  (cytosol)
   Genes: c4144

Genes: c4144, c4263, c4722